One subsystem of GCF_000024405.1 (allons42/eBiota), a genome-scale metabolic model of an organism or community that the file does not name: 9 reactions.
The model file names no subsystems; reactions are grouped by the subsystem or pathway that their identifiers have in BiGG, VMH, KEGG or MetaCyc, so a group may be only a fragment of its pathway.

- 3 H+ + (S)-Methylmalonyl-CoA + 2 NADPH + Arachidic acid → CO2 + CoA + H2O + 2 NADP+ + Methyl behenic acid in the cytosol. FASm220, no gene assigned.
- 3 H+ + (S)-Methylmalonyl-CoA + 2 NADPH + Methyl behenic acid → CO2 + CoA + H2O + 2 NADP+ + Dimethyl lignoceric acid in the cytosol. FASm240, no gene assigned.
- 3 H+ + (S)-Methylmalonyl-CoA + 2 NADPH + Dimethyl lignoceric acid → CO2 + CoA + H2O + 2 NADP+ + Tri-methyl hexacosanoate in the cytosol. FASm260, no gene assigned.
- 3 H+ + (S)-Methylmalonyl-CoA + 2 NADPH + Tri-methyl hexacosanoate → CO2 + CoA + H2O + 2 NADP+ + Tetra-methyl octacosanoate in the cytosol. FASm280, no gene assigned.
- 2 H+ + 2 Tetra-methyl octacosanoate + Phthiocerol A → 2 H2O + Phthiocerol dimycocerosate A (Mtb) in the cytosol. PDIMAS, no gene assigned.
- 14 H+ + 2 Malonyl-CoA + 2 (S)-Methylmalonyl-CoA + 10 NADPH + Eicosanoyl-ACP (n-C20:0) → 2 CO2 + 4 CoA + 5 H2O + 10 NADP+ + Phthiocerol precursor bound ACP in the cytosol. PREPTHS, no gene assigned.
- H2O + Phthiocerol precursor bound ACP → Acyl carrier protein + H+ + Phthiocerol precursor in the cytosol. PREPHACPH, no gene assigned.
- H+ + Phthiocerol precursor → CO2 + Phthiodolone in the cytosol. PHTHDLS, no gene assigned.
- S-Adenosyl-L-methionine + NADPH + Phthiodolone → S-Adenosyl-L-homocysteine + NADP+ + Phthiocerol A in the cytosol. PHTHS, no gene assigned.

Subsystem: Membrane Metabolism